Valine, leucine, and isoleucine metabolism in Escherichia coli O55 H7 str USDA 5905
Subsystem of AGORA2 Escherichia coli O55 H7 str USDA 5905, a genome-scale metabolic model of Escherichia coli O55 H7 str USDA 5905, version 2.01. It holds 29 reactions and 28 genes.

1. acyl-CoA dehydrogenase (Isobutiryl-CoA) (ACOADH2), EC 1.3.8.1
   2 isobutyryl-CoA(4-) + O2 -> 2 2-Methylprop-2-enoyl-CoA + 2 H2O  (cytosol)
   Genes: L241_RS14800

2. dihydroxy-acid dehydratase (2,3-dihydroxy-3-methylbutanoate) (DHAD1), EC 4.2.1.9
   (R)-2,3-Dihydroxy-3-methylbutanoate -> 3-methyl-2-oxobutanoate + H2O  (cytosol)
   Genes: 926030.3.2562.peg

3. 3-methyl-2-oxobutanoate synthase (3MOBS), EC 2.3.3.13, 4.1.3.12
   3-Carboxy-3-hydroxy-4-methylpentanoate + CoA + H+ <-> 3-methyl-2-oxobutanoate + Acetyl-CoA + H2O  (cytosol)
   Genes: 926030.3.74.peg

4. Valine Transaminase (VALTA), EC 2.6.1.42, 2.6.1.6
   2-Oxoglutarate + L-valine <-> 3-methyl-2-oxobutanoate + L-glutamate  (cytosol)
   Genes: 926030.3.2561_18.peg

5. Valine-pyruvate aminotransferase, reversible (VPAMTr), EC 2.6.1.66
   Pyruvate + L-valine <-> 3-methyl-2-oxobutanoate + L-alanine  (cytosol)
   Genes: 926030.3.2205.peg

6. Isoleucine Transaminase (ILETA), EC 2.6.1.42
   2-Oxoglutarate + L-isoleucine <-> 3-methyl-2-oxopentanoate + L-glutamate  (cytosol)
   Genes: 926030.3.2561_18.peg

7. 2-oxoisovalerate dehydrogenase (acylating; 3-methyl-2-oxopentanoate) (OIVD3), EC 1.2.1.25
   3-methyl-2-oxopentanoate + CoA + NAD+ -> 2-methylbutanoyl-CoA(4-) + CO2 + NADH  (cytosol)

8. (S)-2-methylbutanoyl-CoA:oxygen 2,3-oxidoreductase (ACOAD20), EC 1.3.8.1
   2 2-methylbutanoyl-CoA(4-) + O2 -> 2 2-methylcrotonoyl-CoA(4-) + 2 H2O  (cytosol)
   Genes: L241_RS14800

9. Leucine Transaminase (LEUTA), EC 2.6.1.42, 2.6.1.6, 2.6.1.67
   2-Oxoglutarate + L-leucine <-> 4-methyl-2-oxopentanoate + L-glutamate  (cytosol)
   Genes: 926030.3.2561_18.peg

10. 2-oxoisovalerate dehydrogenase (acylating; 4-methyl-2-oxopentaoate) (OIVD1r), EC 1.2.1.25
   4-methyl-2-oxopentanoate + CoA + NAD+ <-> CO2 + Isovaleryl-CoA + NADH  (cytosol)

11. 3 hydroxyisobutyrate dehydrogenase (HIBD), EC 1.1.1.31
   3-hydroxy-2-methylpropanoate + NAD+ -> 2-methyl-3-oxopropanoate + H+ + NADH  (cytosol)
   Genes: L241_RS11490 or L241_RS12875

12. (2R,3S)-3-methylmalate:NAD+ oxidoreductase (IPMD2)
   D-erythro-3-Methylmalate + NAD+ -> 2-Oxobutanoate + CO2 + NADH  (cytosol)
   Genes: 926030.3.73.peg

13. (S)-2-Aceto-2-hydroxybutanoate pyruvate-lyase (carboxylating) (ACHBPL), EC 2.2.1.6
   2-Oxobutanoate + Hydroxy ethyl Thiamin diphosphate <-> (S)-2-Aceto-2-hydroxybutanoate + Thiamine diphosphate  (cytosol)
   Genes: 926030.3.2470_7.peg or 926030.3.2471_6.peg or 926030.3.2559_6.peg or 926030.3.2560_7.peg or 926030.3.77_6.peg or 926030.3.78_7.peg

14. (S)-2-Aceto-2-hydroxybutanoate isomerase (2AHBUTI), EC 1.1.1.86, 5.4.99.3
   (S)-2-Aceto-2-hydroxybutanoate <-> (R)-3-Hydroxy-3-methyl-2-oxopentanoate  (cytosol)
   Genes: L241_RS13255

15. (R)-2,3-Dihydroxy-3-methylpentanoate:NADP+ oxidoreductase (23DHMPO), EC 1.1.1.86
   (R)-2,3-Dihydroxy-3-methylpentanoate + NADP+ <-> (R)-3-Hydroxy-3-methyl-2-oxopentanoate + H+ + NADPH  (cytosol)
   Genes: L241_RS13255

16. ketol-acid reductoisomerase (2-Acetolactate) (KARA2), EC 1.1.1.86
   (S)-2-Aceto-2-hydroxybutanoate + H+ + NADPH <-> (R)-2,3-Dihydroxy-3-methylpentanoate + NADP+  (cytosol)
   Genes: 926030.3.2565.peg

17. Dihydroxy-acid dehydratase (2,3-dihydroxy-3-methylpentanoate) (DHAD2), EC 4.2.1.9
   (R)-2,3-Dihydroxy-3-methylpentanoate -> 3-methyl-2-oxopentanoate + H2O  (cytosol)
   Genes: 926030.3.2562.peg

18. pyruvatethiamin diphosphate acetaldehydetransferase (ACLS_a), EC 2.2.1.6
   H+ + Pyruvate + Thiamine diphosphate -> CO2 + Hydroxy ethyl Thiamin diphosphate  (cytosol)
   Genes: ((L241_RS13285 or L241_RS00390 or L241_RS26435) and (L241_RS26430 or L241_RS00385 or L241_RS13280)) or L241_RS00195

19. 2-Acetolactate pyruvate-lyase (carboxylating) (ACLS_b), EC 2.2.1.6
   (S)-2-Acetolactate + Thiamine diphosphate <-> Hydroxy ethyl Thiamin diphosphate + Pyruvate  (cytosol)
   Genes: 926030.3.2470_7.peg or 926030.3.2471_6.peg or 926030.3.2559_6.peg or 926030.3.2560_7.peg or 926030.3.77_6.peg or 926030.3.78_7.peg

20. Lipoamide synthase (LPAMS), EC 1.2.4.1
   S-Acetyldihydrolipoamide + Thiamine diphosphate -> Hydroxy ethyl Thiamin diphosphate + lipoamide  (cytosol)
   Genes: L241_RS00195

21. 3-isopropylmalate dehydrogenase (EC 1.1.1.85) (IPMDr)
   3-Carboxy-2-hydroxy-4-methylpentanoate + NAD+ <-> 3-Carboxy-4-methyl-2-oxopentanoate + H+ + NADH  (cytosol)
   Genes: 926030.3.73.peg

22. 2-Oxo-4-methyl-3-carboxypentanoate decarboxylation (OMCDC), EC 1.1.1.85
   3-Carboxy-4-methyl-2-oxopentanoate + H+ -> 4-methyl-2-oxopentanoate + CO2  (cytosol)

23. 3-isopropylmalate dehydratase (IPPMIa), EC 4.2.1.33
   3-Carboxy-2-hydroxy-4-methylpentanoate <-> 2-Isopropylmaleate + H2O  (cytosol)
   Genes: 926030.3.71_16.peg or 926030.3.72_15.peg

24. 2-isopropylmalate hydratase (IPPMIb), EC 4.2.1.33
   2-Isopropylmaleate + H2O <-> 3-Carboxy-3-hydroxy-4-methylpentanoate  (cytosol)
   Genes: 926030.3.71_16.peg or 926030.3.72_15.peg

25. ketol-acid reductoisomerase (2,3-dihydroxy-3-methylbutanoate) (KARA1), EC 1.1.1.86
   (R)-2,3-Dihydroxy-3-methylbutanoate + NADP+ <-> (S)-2-Acetolactate + H+ + NADPH  (cytosol)
   Genes: 926030.3.2565.peg

26. (S)-2-Acetolactate isomerase (ALACI), EC 5.4.99.3, 1.1.1.86
   (S)-2-Acetolactate <-> 2-Oxo-3-hydroxyisovalerate  (cytosol)
   Genes: 926030.3.2565.peg

27. ketol-acid reductoisomerase (2,3-dihydroxy-3-methylbutanoate) (KARA3), EC 1.1.1.86
   (R)-2,3-Dihydroxy-3-methylbutanoate + NADP+ <-> 2-Oxo-3-hydroxyisovalerate + H+ + NADPH  (cytosol)
   Genes: 926030.3.2565.peg

28. 2-Methylacetyl-CoA thiolase (MACCOAT), EC 2.3.1.16
   2-methylacetoacetyl-CoA(4-) + CoA -> Acetyl-CoA + Propanoyl-CoA  (cytosol)
   Genes: L241_RS12880 or L241_RS11495

29. Methylmalonyl Coenzyme A Decarboxylase (MMCD), EC 4.1.1.9
   H+ + (S)-methylmalonyl-CoA(5-) -> CO2 + Propanoyl-CoA  (cytosol)
   Genes: L241_RS18385

Genes: L241_RS13255, 926030.3.74.peg, 926030.3.2470_7.peg, 926030.3.2471_6.peg, 926030.3.2559_6.peg, 926030.3.2560_7.peg, 926030.3.77_6.peg, 926030.3.78_7.peg, L241_RS13285, L241_RS00390, L241_RS26435, L241_RS26430, L241_RS00385, L241_RS13280, L241_RS00195, L241_RS14800, 926030.3.2565.peg, 926030.3.2562.peg, L241_RS11490, L241_RS12875, 926030.3.2561_18.peg, 926030.3.73.peg, 926030.3.71_16.peg, 926030.3.72_15.peg, L241_RS12880, L241_RS11495, L241_RS18385, 926030.3.2205.peg